342451.11 (emmamglass/PATHGENN): D-Alanine metabolism
Organism: Staphylococcus saprophyticus subsp. saprophyticus ATCC 15305 = NCTC 7292
4 reactions and 7 genes.
The model file names no subsystems; reactions are grouped by the subsystem or pathway that their identifiers have in BiGG, VMH, KEGG or MetaCyc, so a group may be only a fragment of its pathway.
The model names genes by KEGG entries, such as ssp:SSP1351. These are probably homologs, not this organism's own genes.

reaction | equation | compartment | EC | gene rule | PMID
ALAR | L-Alanine <-> D-Alanine | cytosol | 5.1.1.1 | ssp:SSP1351 or ssp:SSP0807 or rrs:RoseRS_2559 | -
D-Alanine:poly(ribitol phosphate) ligase (AMP-forming) | D-Alanine + (Ribitol phosphate)n + ATP <-> O-D-Alanyl-poly(ribitol phosphate) + PPi + AMP + H+ | cytosol | 6.1.1.13 | ssp:SSP1841 or ssp:SSP1843 | -
ALAALAr | ATP + 2 D-Alanine -> Ala-Ala + ADP + Phosphate + H+ | cytosol | 6.3.2.4 | ssp:SSP0800 | -
D-Alanine Aminotransferase | 2-Oxoglutarate + D-Alanine <-> Pyruvate + D-Glutamate | cytosol | 2.6.1.21 | ssp:SSP1013 | -